Path2Models BMID000000140933: genome-scale metabolic model of Mycobacterium tuberculosis (strain F11)
Generated automatically from KEGG and MetaCyc with the SuBliMinaL Toolbox for the Path2Models project (PMID 24180668). The file also holds 2085 placeholder transport steps without genes, one for each metabolite, which are not listed.

The model has 2129 reactions, 4104 metabolites and 1681 genes. Metabolites by compartment: intracellular 2036, extracellular 2035, biomass 33.
The model assigns no subsystems; reactions are grouped by the KEGG pathway of their KEGG reaction, so a group may be only a fragment of its pathway. Arrows are two-way because the pipeline did not curate directions.

Subsystems (reactions, genes):
- Reactions with no subsystem: 910, 663
- Purine metabolism: 82, 118
- Porphyrin and chlorophyll metabolism: 54, 52
- Pyrimidine metabolism: 51, 70
- Arginine and proline metabolism: 49, 80
- Fatty acid biosynthesis: 48, 50
- Pyruvate metabolism: 43, 85
- Glycolysis / Gluconeogenesis: 42, 75
- Cysteine and methionine metabolism: 37, 48
- Fatty acid degradation: 34, 72
- Methane metabolism: 32, 63
- Carbon fixation pathways in prokaryotes: 31, 102
- Glycine, serine and threonine metabolism: 30, 56
- Alanine, aspartate and glutamate metabolism: 30, 51
- Phenylalanine, tyrosine and tryptophan biosynthesis: 29, 36
- Amino sugar and nucleotide sugar metabolism: 28, 49
- Starch and sucrose metabolism: 27, 37
- Glyoxylate and dicarboxylate metabolism: 27, 57
- Citrate cycle (TCA cycle): 26, 51
- Valine, leucine and isoleucine degradation: 26, 68
- One carbon pool by folate: 25, 25
- Aminoacyl-tRNA biosynthesis: 25, 48
- Valine, leucine and isoleucine biosynthesis: 24, 25
- Butanoate metabolism: 23, 82
- Folate biosynthesis: 23, 28
- Nicotinate and nicotinamide metabolism: 23, 29
- Pentose phosphate pathway: 22, 35
- Propanoate metabolism: 22, 60
- Glycerophospholipid metabolism: 22, 38
- Tyrosine metabolism: 21, 28
- Carbon fixation in photosynthetic organisms: 20, 29
- Fatty acid elongation: 20, 44
- Pantothenate and CoA biosynthesis: 20, 36
- Phenylalanine metabolism: 20, 54
- Terpenoid backbone biosynthesis: 19, 41
- Limonene and pinene degradation: 18, 49
- Vitamin B6 metabolism: 17, 10
- Glutathione metabolism: 16, 23
- Tryptophan metabolism: 16, 58
- Benzoate degradation: 16, 55
- Aminobenzoate degradation: 16, 59
- Sulfur metabolism: 16, 27
- Nitrogen metabolism: 16, 34
- Lysine biosynthesis: 16, 23
- Peptidoglycan biosynthesis: 16, 21
- Galactose metabolism: 15, 22
- Chlorocyclohexane and chlorobenzene degradation: 15, 9
- Fructose and mannose metabolism: 14, 24
- Biosynthesis of unsaturated fatty acids: 14, 12
- Ubiquinone and other terpenoid-quinone biosynthesis: 14, 16
- Histidine metabolism: 13, 38
- beta-Alanine metabolism: 12, 46
- Dioxin degradation: 12, 17
- Riboflavin metabolism: 12, 13
- Selenocompound metabolism: 11, 13
- Chloroalkane and chloroalkene degradation: 11, 17
- Thiamine metabolism: 11, 14
- Biotin metabolism: 11, 15
- Inositol phosphate metabolism: 10, 18
- Cyanoamino acid metabolism: 10, 12
- Steroid degradation: 10, 19
- Geraniol degradation: 9, 45
- Lysine degradation: 8, 51
- Taurine and hypotaurine metabolism: 8, 13
- Streptomycin biosynthesis: 8, 18
- Glycerolipid metabolism: 7, 15
- Lipopolysaccharide biosynthesis: 7, 7
- alpha-Linolenic acid metabolism: 7, 26
- Pentose and glucuronate interconversions: 6, 13
- D-Glutamine and D-glutamate metabolism: 6, 19
- Xylene degradation: 6, 14
- Bisphenol degradation: 6, 21
- Ascorbate and aldarate metabolism: 5, 8
- C5-Branched dibasic acid metabolism: 5, 13
- Toluene degradation: 5, 7
- Polycyclic aromatic hydrocarbon degradation: 5, 27
- Phenylpropanoid biosynthesis: 5, 2
- Tropane, piperidine and pyridine alkaloid biosynthesis: 4, 5
- Styrene degradation: 4, 10
- Polyketide sugar unit biosynthesis: 4, 11
- Lipoic acid metabolism: 4, 2
- Steroid hormone biosynthesis: 4, 2
- Glucosinolate biosynthesis: 3, 3
- Isoquinoline alkaloid biosynthesis: 3, 4
- Caprolactam degradation: 3, 29
- D-Arginine and D-ornithine metabolism: 3, 1
- Ether lipid metabolism: 3, 6
- Naphthalene degradation: 3, 7
- Carotenoid biosynthesis: 3, 2
- Retinol metabolism: 3, 8
- Biosynthesis of type II polyketide products: 3, 0
- Synthesis and degradation of ketone bodies: 2, 12
- Steroid biosynthesis: 2, 1
- Biosynthesis of siderophore group nonribosomal peptides: 2, 3
- Penicillin and cephalosporin biosynthesis: 2, 2
- Novobiocin biosynthesis: 2, 5
- Fluorobenzoate degradation: 2, 2
- D-Alanine metabolism: 2, 4
- Nitrotoluene degradation: 2, 4
- Primary bile acid biosynthesis: 2, 2
- Linoleic acid metabolism: 2, 7
- Atrazine degradation: 1, 6
- Betalain biosynthesis: 1, 1
- Benzoxazinoid biosynthesis: 1, 3
- Butirosin and neomycin biosynthesis: 1, 1
- Biosynthesis of vancomycin group antibiotics: 1, 5
- Tetracycline biosynthesis: 1, 3
- Aflatoxin biosynthesis: 1, 3
- Arachidonic acid metabolism: 1, 2
- Zeatin biosynthesis: 1, 1
- Caffeine metabolism: 1, 1
- DDT degradation: 1, 1
- Ethylbenzene degradation: 1, 1
- Stilbenoid, diarylheptanoid and gingerol biosynthesis: 1, 16
- Biosynthesis of ansamycins: 1, 1
- Sphingolipid metabolism: 1, 1

Biomass reaction BIOMASS_REACTION: glycine + L-tyrosine zwitterion + L-aspartate(1-) + L-lysinium(1+) + L-threonine zwitterion + L-isoleucine zwitterion + L-leucine zwitterion + L-valine zwitterion + L-argininium(1+) + L-asparagine zwitterion + glutamate(1-) + L-glutamine zwitterion + L-proline + L-histidine zwitterion + L-alanine zwitterion + L-serine + L-cysteine zwitterion + L-methionine zwitterion + L-phenylalanine + L-tryptophan zwitterion + AMP + GMP(3-) + CMP + UMP(2-) + dAMP + dGMP(2-) + dCMP(2-) + dTMP + glycogen + ATP => ADP + phosphate + biomass